Faecalibacterium_SEED_model (itsamit/Type-2-diabetes): Galactose metabolism
Organism: an organism or community that the file does not name
9 reactions and 10 genes.
The model file names no subsystems; reactions are grouped by the subsystem or pathway that their identifiers have in BiGG, VMH, KEGG or MetaCyc, so a group may be only a fragment of its pathway.

- ATP + D-Tagatose 6-phosphate <-> ADP + H+ + D-Tagatose 1,6-biphosphate in the cytosol_0. ATP:D-tagatose-6-phosphate 1-phosphotransferase (EC 2.7.1.11, 2.7.1.144, 2.7.1.56), encoded by (unknown gene and (fig|6666666.1102738.peg.1153)) or fig|6666666.1102738.peg.168 or fig|6666666.1102738.peg.1141 or fig|6666666.1102738.peg.1615 or fig|6666666.1102738.peg.349.
- UDP-glucose <-> UDP-galactose in the cytosol_0. UDPglucose 4-epimerase (EC 5.1.3.2), encoded by fig|6666666.1102738.peg.1947.
- UDP-galactose <-> UDP-D-galacto-1,4-furanose in the cytosol_0. UDP-D-galactopyranose furanomutase (EC 5.4.99.9), encoded by fig|6666666.1102738.peg.430 or fig|6666666.1102738.peg.1504.
- UTP + D-Galactose 1-phosphate <-> PPi + UDP-galactose in the cytosol_0. UTP alpha D galactose 1 phosphate uridylyltransferase (EC 2.7.7.10), encoded by fig|6666666.1102738.peg.350.
- H2O + Stachyose -> Galactose + Melitose in the cytosol_0. a-galactosidase (stachyose) (EC 3.2.1.22), encoded by fig|6666666.1102738.peg.1536.
- H2O + Melibiose <-> D-Glucose + Galactose in the cytosol_0. melibiose galactohydrolase (EC 3.2.1.22), encoded by fig|6666666.1102738.peg.1536.
- ATP + Galactose <-> ADP + H+ + D-Galactose 1-phosphate in the cytosol_0. ATP:D-galactose 1-phosphotransferase (EC 2.7.1.6), encoded by fig|6666666.1102738.peg.1615 or fig|6666666.1102738.peg.349.
- H2O + Melitose -> Sucrose + Galactose in the cytosol_0. Raffinose galactohydrolase (EC 3.2.1.22), encoded by fig|6666666.1102738.peg.1536.
- H2O + Manninotriose -> Galactose + Melibiose in the cytosol_0. rxn03838 (EC 3.2.1.22), encoded by fig|6666666.1102738.peg.1536.

Genes: fig|6666666.1102738.peg.1153, fig|6666666.1102738.peg.168, fig|6666666.1102738.peg.1141, fig|6666666.1102738.peg.1615, fig|6666666.1102738.peg.349, fig|6666666.1102738.peg.1947, fig|6666666.1102738.peg.430, fig|6666666.1102738.peg.1504, fig|6666666.1102738.peg.1536, fig|6666666.1102738.peg.350